One subsystem of Klebsiella_1 (cgj-tang/MAMBO_MCMC_run), a genome-scale metabolic model of an organism or community that the file does not name: 8 reactions and 6 genes.
The model file names no subsystems; reactions are grouped by the subsystem or pathway that their identifiers have in BiGG, VMH, KEGG or MetaCyc, so a group may be only a fragment of its pathway.

reaction | equation | compartment | EC | gene rule | PMID
5-amino-6-(5-phosphoribitylamino)uracil:NADP+ 1'-oxidoreductase | NADP + 5-Amino-6--5-phosphoribitylaminouracil <=> NADPH + H+ + 5-Amino-6--5-phosphoribosylaminouracil | cytosol_0 | 1.1.1.193 | kb|g.2716.peg.3817 | -
GTP 7,8-8,9-dihydrolase (pyrophosphate-forming) | 3 H2O + GTP => PPi + Formate + H+ + 2,5-Diamino-6-(5'-phosphoribosylamino)-4-pyrimidineone | cytosol_0 | 3.5.4.25 | kb|g.2716.peg.2352 | -
2,5-Diamino-6-hydroxy-4-(5-phosphoribosylamino)-pyrimidine | H2O + H+ + 2,5-Diamino-6-(5'-phosphoribosylamino)-4-pyrimidineone => NH3 + 5-Amino-6--5-phosphoribosylaminouracil | cytosol_0 | 3.5.4.26 | (kb|g.2716.peg.3817) and (kb|g.2716.peg.3817) | -
3,4-Dihydroxy-2-butanone 4-phosphate synthase | D-Ribulose5-phosphate => Formate + H+ + 3-4-dihydroxy-2-butanone4-phosphate | cytosol_0 | 4.1.99.12 | (kb|g.2716.peg.2352) and (kb|g.2716.peg.4309) | -
6,7-Dimethyl-8-(1-D-ribityl)lumazine:6,7-dimethyl-8-(1-D-ribityl) | 4--1-D-Ribitylamino-5-aminouracil + 3-4-dihydroxy-2-butanone4-phosphate <=> 2 H2O + Phosphate + H+ + 6-7-Dimethyl-8--1-D-ribityllumazine | cytosol_0 | 2.5.1.78 | kb|g.2716.peg.3119 | -
6,7-Dimethyl-8-(1-D-ribityl)lumazine:6,7-dimethyl-8-(1-D-ribityl) | 2 6-7-Dimethyl-8--1-D-ribityllumazine => Riboflavin + 4--1-D-Ribitylamino-5-aminouracil | cytosol_0 | 2.5.1.9 | kb|g.2716.peg.1583 | -
ATP:riboflavin 5'-phosphotransferase | ATP + Riboflavin <=> ADP + FMN | cytosol_0 | 2.7.1.26 | (kb|g.2716.peg.3117) and (kb|g.2716.peg.3117) | -
ATP:FMN adenylyltransferase | ATP + FMN => PPi + FAD | cytosol_0 | 2.7.7.2 | (kb|g.2716.peg.3117) and (kb|g.2716.peg.3117) | -

Genes: kb|g.2716.peg.1583, kb|g.2716.peg.3817, kb|g.2716.peg.3117, kb|g.2716.peg.2352, kb|g.2716.peg.3119, kb|g.2716.peg.4309

Subsystem: Riboflavin metabolism